Swainston2016 - Reconstruction of human metabolic network (Recon 2.2) (WalhoutLab/eFPA): Fatty acid oxidation (part 1 of 6)
Organism: an organism or community that the file does not name
809 reactions and 87 genes.

1. aldehyde dehydrogenase (pristanal, NAD) (ALDD21)
   H2O + NAD(1-) + Pristanal c -> 2 H+ + NADH(2-) + pristanic acid  (cytoplasm)
   Genes: HGNC:403

2. RE0512 (RE0512C), EC 1.1.1.35
   (3S)-3-hydroxylinoleoyl-CoA + NAD(1-) <-> 3-oxolinoleoyl-CoA + H+ + NADH(2-)  (cytoplasm)

3. RE1525 (RE1525C), EC 1.1.1.35
   (3S)-3-hydroxy-cis,cis-palmito-7,10-dienoyl-CoA + NAD(1-) <-> 3-oxo-cis,cis-7,10-hexadecadienoyl-CoA + H+ + NADH(2-)  (cytoplasm)

4. RE1526 (RE1526C), EC 1.1.1.35
   3(S)-hydroxy-5Z,8Z-tetradecadienoyl-CoA + NAD(1-) <-> 3-oxo-cis,cis-5,8-tetradecadienoyl-CoA + H+ + NADH(2-)  (cytoplasm)

5. RE1527 (RE1527C), EC 1.1.1.35
   (3S)-3-hydroxydodec-cis-6-enoyl-CoA + NAD(1-) <-> 3-oxolaur-6-cis-enoyl-CoA + H+ + NADH(2-)  (cytoplasm)

6. RE2908 (RE2908C), EC 1.1.1.35
   (S)-3-hydroxypalmitoleoyl-CoA + NAD(1-) <-> 3-oxopalmitoleoyl-CoA + H+ + NADH(2-)  (cytoplasm)

7. RE2909 (RE2909C), EC 1.1.1.35
   cis-(3S)-hydroxytetradec-7-enoyl-CoA + NAD(1-) <-> 3-oxomyrist-7-enoyl-CoA + H+ + NADH(2-)  (cytoplasm)

8. RE2910 (RE2910C), EC 1.1.1.35
   3(S)-3-hydroxydodecen-(5Z)-oyl-CoA + NAD(1-) <-> 3-oxolaur-cis-5-enoyl-CoA + H+ + NADH(2-)  (cytoplasm)

9. RE3250 (RE3250C), EC 1.1.1.35
   24(R),25(R)-varanoyl-CoA + NAD(1-) <-> 3alpha,7alpha,12alpha-trihydroxy-24-oxo-5beta-cholestan-26-oyl-CoA(4-) + H+ + NADH(2-)  (cytoplasm)

10. fatty-acid--CoA ligase (FACOAL191), EC 6.2.1.3
   ATP(4-) + coenzyme A(4-) + pristanic acid -> AMP(2-) + diphosphate(3-) + pristanoyl-CoA  (cytoplasm)
   Genes: HGNC:10996
   Note: NOTES: current models suggest COAL activity occurs on outer peroxisomal membrane NJ

11. fatty-acid--CoA ligase (FACOAL150), EC 6.2.1.3
   ATP(4-) + coenzyme A(4-) + pentadecanoic acid <-> AMP(2-) + diphosphate(3-) + pentadecanoyl Coenzyme A  (cytoplasm)
   Genes: HGNC:3571 or HGNC:3569 or HGNC:3570 or HGNC:3570 or HGNC:16496 or HGNC:16496

12. fatty-acid--CoA ligase (FACOAL170), EC 6.2.1.3
   ATP(4-) + coenzyme A(4-) + margarate <-> AMP(2-) + heptadecanoyl coa + diphosphate(3-)  (cytoplasm)
   Genes: HGNC:3571 or HGNC:3569 or HGNC:3570 or HGNC:3570 or HGNC:16496 or HGNC:16496

13. fatty-acid--CoA ligase (FACOAL1812), EC 6.2.1.3
   ATP(4-) + coenzyme A(4-) + trans-vaccenate <-> AMP(2-) + diphosphate(3-) + (11E)-octadecenoyl-CoA(4-)  (cytoplasm)
   Genes: HGNC:3569

14. fatty-acid--CoA ligase (FACOAL1813), EC 6.2.1.3
   ATP(4-) + coenzyme A(4-) + elaidate <-> AMP(2-) + trans-2-octadecenoyl-CoA + diphosphate(3-)  (cytoplasm)
   Genes: HGNC:3569

15. fatty-acid--CoA ligase (FACOAL1821), EC 6.2.1.3
   ATP(4-) + coenzyme A(4-) + linoleate <-> AMP(2-) + linoleoyl-CoA + diphosphate(3-)  (cytoplasm)
   Genes: HGNC:24174 or HGNC:3569 or HGNC:3570 or HGNC:3571
   Note: NOTES: NJ, RE1514C

16. fatty-acid--CoA ligase (FACOAL1822), EC 6.2.1.3
   ATP(4-) + coenzyme A(4-) + linoelaidic acid (all trans C18:2) <-> AMP(2-) + linoelaidyl coenzyme A + diphosphate(3-)  (cytoplasm)
   Genes: HGNC:3569

17. fatty-acid--CoA ligase (FACOAL1831), EC 6.2.1.3
   ATP(4-) + coenzyme A(4-) + gamma-linolenate <-> AMP(2-) + gamma-linolenoyl-CoA(4-) + diphosphate(3-)  (cytoplasm)
   Genes: HGNC:16496 or HGNC:16526 or HGNC:24174 or HGNC:3569 or HGNC:3570 or HGNC:3571

18. fatty-acid--CoA ligase (FACOAL1832), EC 6.2.1.3
   ATP(4-) + coenzyme A(4-) + alpha-linolenate <-> AMP(2-) + alpha-linolenoyl-CoA + diphosphate(3-)  (cytoplasm)
   Genes: HGNC:3569
   Note: NOTES: NJ, RE3114C

19. fatty-acid--CoA ligase (FACOAL184), EC 6.2.1.3
   ATP(4-) + coenzyme A(4-) + all-cis-octadeca-6,9,12,15-tetraenoic acid <-> AMP(2-) + diphosphate(3-) + (6Z,9Z,12Z,15Z)-octadecatetraenoyl-CoA(4-)  (cytoplasm)
   Genes: HGNC:3569

20. fatty-acid--CoA ligase (FACOAL203), EC 6.2.1.3
   ATP(4-) + coenzyme A(4-) + all-cis-icosa-8,11,14-trienoate <-> AMP(2-) + all-cis-icosa-8,11,14-trienoyl-CoA + diphosphate(3-)  (cytoplasm)
   Genes: HGNC:3569

21. fatty-acid--CoA ligase (FACOAL2042), EC 6.2.1.3
   ATP(4-) + coenzyme A(4-) + icosatetraenoic acid <-> AMP(2-) + (8Z,11Z,14Z,17Z)-icosatetraenoyl-CoA(4-) + diphosphate(3-)  (cytoplasm)
   Genes: HGNC:3569
   Note: NOTES: rev version  so additional rxn doesn't need to be added to "unload" AA alternate to arachidonic acid (n-3 rather than n-6) NJ

22. fatty-acid--CoA ligase (FACOAL205), EC 6.2.1.3
   ATP(4-) + coenzyme A(4-) + all-cis-5,8,11,14,17-icosapentaenoate <-> AMP(2-) + diphosphate(3-) + (5Z,8Z,11Z,14Z,17Z)-icosapentaenoyl-CoA(4-)  (cytoplasm)
   Genes: HGNC:3569 or HGNC:16496

23. fatty-acid--CoA ligase (FACOAL206), EC 6.2.1.3
   ATP(4-) + coenzyme A(4-) + phytanate <-> AMP(2-) + phytanoyl-CoA(4-) + diphosphate(3-)  (cytoplasm)
   Genes: HGNC:10996

24. fatty-acid--CoA ligase (FACOAL224), EC 6.2.1.3
   all-cis-docosa-7,10,13,16-tetraenoic acid + ATP(4-) + coenzyme A(4-) <-> (7Z,10Z,13Z,16Z)-docosatetraenoyl-CoA(4-) + AMP(2-) + diphosphate(3-)  (cytoplasm)
   Genes: HGNC:3569

25. carnitine O-palmitoyltransferase (ADRNCPT1), EC 2.3.1.21
   (7Z,10Z,13Z,16Z)-docosatetraenoyl-CoA(4-) + (R)-carnitine -> Adrenyl carnitine + coenzyme A(4-)  (cytoplasm)
   Genes: HGNC:18540 or HGNC:2328 or HGNC:2329

26. transport into the mitochondria (carnitine) (ADRNCRNt)
   Adrenyl carnitine [cytoplasm] -> Adrenyl carnitine [mitochondrion]
   Genes: HGNC:1421

27. carnitine transferase (ADRNCPT2)
   Adrenyl carnitine + coenzyme A(4-) -> (7Z,10Z,13Z,16Z)-docosatetraenoyl-CoA(4-) + (R)-carnitine  (mitochondrion)
   Genes: HGNC:2330

28. Beta oxidation of long chain fatty acid (FAOXC2242046m), EC 4.2.1.74
   (7Z,10Z,13Z,16Z)-docosatetraenoyl-CoA(4-) + coenzyme A(4-) + FAD + H2O + NAD(1-) -> acetyl-CoA(4-) + arachidonoyl-CoA(4-) + FADH2(2-) + H+ + NADH(2-)  (mitochondrion)
   Genes: (HGNC:21497 and HGNC:4801 and HGNC:4803) or (HGNC:30211 and HGNC:4801 and HGNC:4803) or (HGNC:4801 and HGNC:4803 and HGNC:88) or (HGNC:4801 and HGNC:4803 and HGNC:92)
   Note: NOTES: _1 round beta ox peroxisomal (very long chain FA) c22:4,n-6 -> c20:4, n-6 - final '6' in abbreviation indicates omega6 FA 4 step FAO lumped for 2 rounds  also includes EC 1.1.1.35, 1.1.1.211, 1.3.3.6, 4.2.1.17, 4.2.1.74 NJ

29. Acetyl-Coa carboxylase, beta isoform (ACCOACm), EC 6.4.1.2
   acetyl-CoA(4-) + ATP(4-) + hydrogencarbonate -> ADP(3-) + H+ + malonyl-CoA(5-) + phosphate  (mitochondrion)
   Genes: HGNC:85
   Note: NOTES: TDV (9/14/2004)

30. Malonyl-CoA Decarboxylase, mitochondrial (MCDm), EC 4.1.1.9
   H+ + malonyl-CoA(5-) -> acetyl-CoA(4-) + CO2  (mitochondrion)
   Genes: HGNC:7150
   Note: NOTES: TDV (9/14/2004) added "m" to denote compartmentalization - NCD

31. carnitine O-aceyltransferase, mitochondrial (CSNATm), EC 2.3.1.7
   O-acetyl-L-carnitine + coenzyme A(4-) <-> acetyl-CoA(4-) + (R)-carnitine  (mitochondrion)
   Genes: HGNC:2342

32. Octanoyl-CoA:acetyl-CoA C-acyltransferase Fatty acid elongation in mitochondria / Fatty acid metabolism EC:2.3.1.16 (r0634)
   acetyl-CoA(4-) + octanoyl-CoA(4-) <-> 3-oxodecanoyl-CoA + coenzyme A(4-)  (mitochondrion)
   Genes: HGNC:83 or (HGNC:4801 and HGNC:4803)

33. (S)-Hydroxydecanoyl-CoA:NAD+ oxidoreductase Fatty acid elongation in mitochondria / Fatty acid metabolism EC:1.1.1.35 EC:1.1.1.211 (r0726)
   (S)-3-hydroxydecanoyl-CoA(4-) + NAD(1-) <-> 3-oxodecanoyl-CoA + H+ + NADH(2-)  (mitochondrion)
   Genes: HGNC:4799 or (HGNC:4801 and HGNC:4803)

34. (S)-3-Hydroxydodecanoyl-CoA:NAD+ oxidoreductase Fatty acid elongation in mitochondria / Fatty acid metabolism EC:1.1.1.35 EC:1.1.1.211 (r0722)
   (S)-3-hydroxylauroyl-CoA(4-) + NAD(1-) <-> 3-oxolauroyl-CoA + H+ + NADH(2-)  (mitochondrion)
   Genes: HGNC:4799 or (HGNC:4801 and HGNC:4803)

35. Decanoyl-CoA:acetyl-CoA C-acyltransferase Fatty acid elongation in mitochondria / Fatty acid metabolism EC:2.3.1.16 (r0724)
   acetyl-CoA(4-) + decanoyl-CoA(4-) <-> 3-oxolauroyl-CoA + coenzyme A(4-)  (mitochondrion)
   Genes: HGNC:83 or (HGNC:4801 and HGNC:4803)

36. carnitine acyltransferase II (ARACHCPT2)
   arachidyl carnitine + coenzyme A(4-) -> icosanoyl-CoA + (R)-carnitine  (mitochondrion)
   Genes: HGNC:2330

37. fatty acid beta oxidation(C20-->C18)m (FAOXC200180m), EC 4.2.1.74
   icosanoyl-CoA + coenzyme A(4-) + FAD + H2O + NAD(1-) -> acetyl-CoA(4-) + FADH2(2-) + H+ + NADH(2-) + stearoyl-CoA(4-)  (mitochondrion)
   Genes: (HGNC:21497 and HGNC:4801 and HGNC:4803) or (HGNC:30211 and HGNC:4801 and HGNC:4803) or (HGNC:4801 and HGNC:4803 and HGNC:88) or (HGNC:4801 and HGNC:4803 and HGNC:92)
   Note: NOTES: c20:0 -> c18:0 4 step FAO lumped also includes EC 1.1.1.35, 1.1.1.211, 1.3.3.6, 4.2.1.17, 4.2.1.74 NJ

38. EC:2.3.1.16 (r1481), EC 2.3.1.86
   3-oxooleoyl-CoA + coenzyme A(4-) <-> palmitoleoyl-CoA(4-) + acetyl-CoA(4-) + 4 H+  (mitochondrion)
   Genes: HGNC:83 or (HGNC:4801 and HGNC:4803)

39. Palmitoyl-CoA:L-carnitine O-palmitoyltransferase Fatty acid metabolism EC:2.3.1.21 (r0446)
   palmitoleoyl-CoA(4-) + (R)-carnitine <-> coenzyme A(4-) + O-palmitoleoylcarnitine  (mitochondrion)

40. carnitine acyltransferase II (C160CPT2), EC 2.3.1.21
   coenzyme A(4-) + O-palmitoyl-L-carnitine -> (R)-carnitine + palmitoyl-CoA(4-)  (mitochondrion)
   Genes: HGNC:2330

41. carnitine O-aceyltransferase, mitochondrial (CSNAT2m), EC 2.3.1.7
   coenzyme A(4-) + O-propanoylcarnitine <-> (R)-carnitine + propionyl-CoA(4-)  (mitochondrion)
   Genes: HGNC:2342

42. 2,6 dimethylheptanoly CoA carnitine transferase (DMHPTCRNCPT2)
   coenzyme A(4-) + 2,6 dimethylheptanoyl carnitine <-> (R)-carnitine + 2,6-dimethylheptanoyl-CoA(4-)  (mitochondrion)
   Note: NOTES: made reversible since Keq ~ 0.6. dmhptcoa is  a special case because its biochemical fate has not be elucidated. NJ

43. DMNONCRNCPT2
   coenzyme A(4-) + O-(4,8-dimethylnonanoyl)carnitine <-> (R)-carnitine + 4,8 dimethylnonanoyl-CoA  (mitochondrion)

44. Palmitoyl-CoA:L-carnitine O-palmitoyltransferase Fatty acid metabolism EC:2.3.1.21 (r0432)
   (R)-carnitine + H+ + malonyl-CoA(5-) <-> O-malonylcarnitine + coenzyme A(4-)  (mitochondrion)
   Genes: HGNC:2330 or HGNC:2342

45. transport of Hexadecenoyl-CoA into mitochondrial matrix (C161CPT2)
   coenzyme A(4-) + O-palmitoleoylcarnitine -> (R)-carnitine + (E)-hexadec-2-enoyl-CoA(4-)  (mitochondrion)
   Genes: HGNC:2330

46. transport of butyryl carnitine in the mitochondrial matrix for final hydrolysis (C4CRNCPT2)
   O-butanoylcarnitine + coenzyme A(4-) <-> butyryl-CoA(4-) + (R)-carnitine  (mitochondrion)
   Genes: HGNC:2330
   Note: NOTES: CPT-2 reaction

47. Facilitated diffusion (r1401)
   butyryl-CoA(4-) [mitochondrion] + (R)-carnitine [cytoplasm] -> butyryl-CoA(4-) [cytoplasm] + (R)-carnitine [mitochondrion]

48. production of butyrylcarnitine (C40CPT1)
   butyryl-CoA(4-) + (R)-carnitine <-> O-butanoylcarnitine + coenzyme A(4-)  (cytoplasm)
   Genes: HGNC:18540 or HGNC:2328 or HGNC:2329

49. transport of butyryl carnitine into the extra cellular space (C4CRNe)
   O-butanoylcarnitine [cytoplasm] -> O-butanoylcarnitine [extracellular space]
   Note: NOTES: elevated in SCAD, multiple coA dehydrogenase deficiency, GA-2, ethyl malonic encephalopathy, isobutyryl coa dehydrogenase deficiency, beta keto thiolase deficiency and formimino glutamic aciduria.

50. Acetyl-CoA ACP transacylase (ACOATA), EC 2.3.1.38
   acyl-carrier protein + acetyl-CoA(4-) <-> acetyl-[acyl-carrier protein] + coenzyme A(4-)  (cytoplasm)
   Genes: HGNC:3594
   Note: NOTES: tv rxn is now charge balanced; removed h - NCD

51. carnitine O-acetyltransferase (CSNATr), EC 2.3.1.7
   acetyl-CoA(4-) + (R)-carnitine <-> O-acetyl-L-carnitine + coenzyme A(4-)  (cytoplasm)
   Genes: HGNC:2342

52. carnitine fatty-acyl transferase (DMHPTCRNCPT1), EC 2.3.1.21
   (R)-carnitine + 2,6-dimethylheptanoyl-CoA(4-) <-> coenzyme A(4-) + 2,6 dimethylheptanoyl carnitine  (cytoplasm)
   Note: NOTES: made reversible since Keq ~ 0.6. dmhptcoa is  a special case because its biochemical fate has not be elucidated. NJ

53. DMNONCOACRNCPT1
   (R)-carnitine + 4,8 dimethylnonanoyl-CoA <-> coenzyme A(4-) + O-(4,8-dimethylnonanoyl)carnitine  (cytoplasm)

54. fatty-acid--CoA ligase (myristate, n-C14:0) (FACOAL140i), EC 6.2.1.3
   ATP(4-) + coenzyme A(4-) + myristate -> AMP(2-) + diphosphate(3-) + myristoyl-CoA(4-)  (cytoplasm)
   Genes: HGNC:3570

55. fatty-acid--CoA ligase (FACOAL2251), EC 6.2.1.3
   ATP(4-) + coenzyme A(4-) + (4Z,7Z,10Z,13Z,16Z)-docosa-4,7,10,13,16-pentaenoic acid <-> AMP(2-) + docosa-4,7,10,13,16-pentaenoyl coenzyme A + diphosphate(3-)  (cytoplasm)
   Genes: HGNC:3569

56. fatty-acid--CoA ligase (FACOAL2252), EC 6.2.1.3
   ATP(4-) + (7Z,10Z,13Z,16Z,19Z)-docosapentaenoic acid + coenzyme A(4-) <-> AMP(2-) + (7Z,10Z,13Z,16Z,19Z)-docosapentaenoyl-CoA(4-) + diphosphate(3-)  (cytoplasm)
   Genes: HGNC:3569

57. fatty-acid--CoA ligase (FACOAL226), EC 6.2.1.3
   ATP(4-) + coenzyme A(4-) + (4Z,7Z,10Z,13Z,16Z,19Z)-docosahexaenoate <-> AMP(2-) + docosahexaenoyl-CoA(4-) + diphosphate(3-)  (cytoplasm)
   Genes: HGNC:3569

58. fatty-acid--CoA ligase (FACOAL244_1), EC 6.2.1.3
   ATP(4-) + coenzyme A(4-) + tetracosatetraenoic acid n-6 <-> AMP(2-) + diphosphate(3-) + tetracosatetraenoyl coenzyme A  (cytoplasm)
   Genes: HGNC:3569

59. fatty-acid--CoA ligase (FACOAL245_1), EC 6.2.1.3
   ATP(4-) + coenzyme A(4-) + tetracosapentaenoic acid, n-6 <-> AMP(2-) + diphosphate(3-) + (6Z,9Z,12Z,15Z,18Z)-tetracosapentaenoyl-CoA(4-)  (cytoplasm)
   Genes: HGNC:3569 or HGNC:16496

60. fatty-acid--CoA ligase (FACOAL245_2), EC 6.2.1.3
   ATP(4-) + coenzyme A(4-) + (6Z,9Z,12Z,15Z,18Z)-tetracosapentaenoate <-> AMP(2-) + diphosphate(3-) + (6Z,9Z,12Z,15Z,18Z)-tetracosapentaenoyl-CoA  (cytoplasm)
   Genes: HGNC:3569

61. fatty-acid--CoA ligase (FACOAL246_1), EC 6.2.1.3
   ATP(4-) + coenzyme A(4-) + (6Z,9Z,12Z,15Z,18Z,21Z)-tetracosahexaenoate <-> AMP(2-) + diphosphate(3-) + (6Z,9Z,12Z,15Z,18Z,21Z)-tetracosahexaenoyl-CoA(4-)  (cytoplasm)
   Genes: HGNC:3569 or HGNC:16496

62. fatty-acid--CoA ligase (n-C26:0) (FACOAL260), EC 6.2.1.3
   ATP(4-) + coenzyme A(4-) + cerotate <-> AMP(2-) + hexacosanoyl-CoA(4-) + diphosphate(3-)  (cytoplasm)
   Genes: HGNC:3569
   Note: NOTES: cytoplasmic version -NJ

63. EC:6.2.1.3 (r1488)
   ATP(4-) + coenzyme A(4-) + palmitoleate <-> palmitoleoyl-CoA(4-) + AMP(2-) + diphosphate(3-)  (cytoplasm)

64. Palmitoyl-CoA:L-carnitine O-palmitoyltransferase Fatty acid metabolism EC:2.3.1.21 (r0445)
   palmitoleoyl-CoA(4-) + (R)-carnitine <-> coenzyme A(4-) + O-palmitoleoylcarnitine  (cytoplasm)

65. fatty-acid--CoA ligase (palmitate, n-C16:0) (FACOAL160i), EC 6.2.1.3
   ATP(4-) + coenzyme A(4-) + palmitate -> AMP(2-) + palmitoyl-CoA(4-) + diphosphate(3-)  (cytoplasm)
   Genes: HGNC:3571 or HGNC:3569 or HGNC:3570 or HGNC:3570 or HGNC:16496 or HGNC:16496
   Note: NOTES: TV catalyzed by acyl-CoA synthetases

66. RE3075 (RE3075C), EC 6.2.1.24
   (3S,7R,11R)-phytanate + ATP(4-) + coenzyme A(4-) <-> 3(S)-phytanoyl-CoA + AMP(2-) + diphosphate(3-)  (cytoplasm)

67. RE3079 (RE3079C)
   (2R,6S,10S)-pristanate + ATP(4-) + coenzyme A(4-) <-> (2R)-pristanoyl-CoA + AMP(2-) + diphosphate(3-)  (cytoplasm)

68. RE3160 (RE3160C), EC 6.2.1.3
   ATP(4-) + coenzyme A(4-) + (6Z,9Z,12Z,15Z,18Z)-tetracosapentaenoate <-> AMP(2-) + diphosphate(3-) + (6Z,9Z,12Z,15Z,18Z)-tetracosapentaenoyl-CoA(4-)  (cytoplasm)
   Note: NOTES: IT - fixed proton

69. carnitine O-palmitoyltransferase (TETPENT6CPT1), EC 2.3.1.21
   (R)-carnitine + (6Z,9Z,12Z,15Z,18Z)-tetracosapentaenoyl-CoA(4-) -> coenzyme A(4-) + tetracosapentaenoyl carnitine  (cytoplasm)
   Genes: HGNC:18540 or HGNC:2328 or HGNC:2329

70. fatty-acid--CoA ligase (hexadecenoate) (FACOAL161)
   ATP(4-) + coenzyme A(4-) + palmitoleate -> AMP(2-) + (E)-hexadec-2-enoyl-CoA(4-) + diphosphate(3-)  (cytoplasm)
   Genes: HGNC:24174 or HGNC:3569

71. production of palmitoleoylcarnitine (C161CPT1), EC 2.3.1.21
   (R)-carnitine + (E)-hexadec-2-enoyl-CoA(4-) -> coenzyme A(4-) + O-palmitoleoylcarnitine  (cytoplasm)
   Genes: HGNC:18540 or HGNC:2328 or HGNC:2329

72. fatty-acid--CoA ligase (stearate, n-C18:0) (FACOAL180i), EC 6.2.1.3
   ATP(4-) + coenzyme A(4-) + stearate -> AMP(2-) + diphosphate(3-) + stearoyl-CoA(4-)  (cytoplasm)
   Genes: HGNC:3571 or HGNC:3569 or HGNC:3570 or HGNC:3570 or HGNC:16496 or HGNC:16496
   Note: NOTES: TV catalyzed by acyl-CoA synthetases

73. carnitine acyltransferase I (C180CPT1), EC 2.3.1.21
   (R)-carnitine + stearoyl-CoA(4-) -> coenzyme A(4-) + stearoylcarnitine  (cytoplasm)
   Genes: HGNC:18540 or HGNC:2328 or HGNC:2329
   Note: NOTES: TV (see C160CRN)

74. C181 fatty acid activation (FACOAL181i), EC 6.2.1.3
   ATP(4-) + coenzyme A(4-) + oleate -> AMP(2-) + oleoyl-CoA(4-) + diphosphate(3-)  (cytoplasm)
   Genes: HGNC:24174 or HGNC:3569 or HGNC:3570 or HGNC:3571
   Note: NOTES: TV catalyzed by acyl-CoA synthetases

75. transport of Octadecenoyl-CoA into mitochondrial matrix (C181CPT1), EC 2.3.1.21
   (R)-carnitine + oleoyl-CoA(4-) -> coenzyme A(4-) + (9E)-octadec-9-enoylcarnitine  (cytoplasm)
   Genes: HGNC:18540 or HGNC:2329 or HGNC:2328 or HGNC:2329 or HGNC:2329 or HGNC:2329

76. fatty-acid--CoA ligase (arachidate, n-C20:0) (FACOAL200), EC 6.2.1.3
   arachidate + ATP(4-) + coenzyme A(4-) -> AMP(2-) + icosanoyl-CoA + diphosphate(3-)  (cytoplasm)
   Genes: HGNC:3569

77. carnitine acyltransferase I (ARACHCPT1), EC 2.3.1.21
   icosanoyl-CoA + (R)-carnitine -> arachidyl carnitine + coenzyme A(4-)  (cytoplasm)
   Genes: HGNC:18540 or HGNC:2328 or HGNC:2329

78. carnitine/acylcarnitine translocase (ARACHCRNt)
   arachidyl carnitine [cytoplasm] + (R)-carnitine [mitochondrion] -> arachidyl carnitine [mitochondrion] + (R)-carnitine [cytoplasm]
   Genes: HGNC:1421

79. carnitine acyltransferase I (C160CPT1), EC 2.3.1.21
   (R)-carnitine + palmitoyl-CoA(4-) -> coenzyme A(4-) + O-palmitoyl-L-carnitine  (cytoplasm)
   Genes: HGNC:18540 or HGNC:2328 or HGNC:2329

80. fatty-acid--CoA ligase (FACOAL204), EC 6.2.1.3
   arachidonate + ATP(4-) + coenzyme A(4-) -> AMP(2-) + arachidonoyl-CoA(4-) + diphosphate(3-)  (cytoplasm)
   Genes: HGNC:3570 or HGNC:3570 or HGNC:3569 or HGNC:3571 or HGNC:3571 or HGNC:16496 or HGNC:16496
   Note: NOTES: rev version  so additional rxn doesn't need to be added to "unload" AA NJ. Merged GPR from FACOAL204 and FACOAL204i - (May 2011) IT

81. carnitine C20:4 transferase (C204CPT1), EC 2.3.1.21
   arachidonoyl-CoA(4-) + (R)-carnitine -> C20:4 carnitine + coenzyme A(4-)  (cytoplasm)
   Genes: HGNC:18540 or HGNC:2328 or HGNC:2329

82. arachidonic acid transport into the mitochondria (C204CRNt)
   C20:4 carnitine [cytoplasm] -> C20:4 carnitine [mitochondrion]
   Genes: HGNC:1421
   Note: NOTES: TDV C20:4 transport

83. arachidonic acid transport into the mitochondria (C204CPT2)
   C20:4 carnitine + coenzyme A(4-) -> arachidonoyl-CoA(4-) + (R)-carnitine  (mitochondrion)
   Genes: HGNC:2330
   Note: NOTES: TDV C20:4 transport

84. RE2985 (RE2985M), EC 1.3.3.6
   arachidonoyl-CoA(4-) + dioxygen -> 2-trans-cis,cis,cis,cis-4,8,11,14-eicosapentaenoyl-CoA + hydrogen peroxide  (mitochondrion)
   Genes: HGNC:119

85. RE2995 (RE2995M), EC 5.3.3.8
   2-trans-cis,cis,cis,cis-4,8,11,14-eicosapentaenoyl-CoA <-> trans-3-cis-5,8,11,14-eicosapentaenoyl-CoA  (mitochondrion)
   Genes: HGNC:14601 or HGNC:2703 or HGNC:3149 or HGNC:3247

86. transport of 11-octadecenoyl carnitine into the mitochondrial matrix (OCD11CRNCPT2)
   coenzyme A(4-) + 11Z-Octadecenylcarnitine <-> (R)-carnitine + (11E)-octadecenoyl-CoA(4-)  (mitochondrion)

87. transport of Octadecenoyl-CoA into mitochondrial matrix (OCTDECCPT2)
   coenzyme A(4-) + octadecenoyl carnitine (hypothetical, position of double bond unknown) <-> (R)-carnitine + oleoyl-CoA(4-)  (mitochondrion)
   Genes: HGNC:2330

88. carnitine/acylcarnitine translocase (C160CRNt)
   (R)-carnitine [mitochondrion] + O-palmitoyl-L-carnitine [cytoplasm] -> (R)-carnitine [cytoplasm] + O-palmitoyl-L-carnitine [mitochondrion]
   Genes: HGNC:1421

89. carnitine O-palmitoyltransferase (C161CPT12), EC 2.3.1.21
   (R)-carnitine + (E)-hexadec-2-enoyl-CoA(4-) -> coenzyme A(4-) + trans-Hexadec-2-enoyl carnitine  (cytoplasm)
   Genes: HGNC:18540 or HGNC:2328 or HGNC:2329

90. fatty-acid--CoA ligase (FACOAL240), EC 6.2.1.3
   ATP(4-) + coenzyme A(4-) + lignocerate -> AMP(2-) + tetracosanoyl-CoA(4-) + diphosphate(3-)  (cytoplasm)
   Genes: HGNC:3569

91. carnitine O-palmitoyltransferase (LGNCCPT1), EC 2.3.1.21
   (R)-carnitine + tetracosanoyl-CoA(4-) -> coenzyme A(4-) + lignoceryl carnitine  (cytoplasm)
   Genes: HGNC:18540 or HGNC:2328 or HGNC:2329

92. fatty-acid--CoA ligase (FACOAL241), EC 6.2.1.3
   ATP(4-) + coenzyme A(4-) + (15Z)-tetracosenoate -> AMP(2-) + (15Z)-tetracosenoyl-CoA(4-) + diphosphate(3-)  (cytoplasm)
   Genes: HGNC:3569

93. carnitine O-palmitoyltransferase (NRVNCCPT1), EC 2.3.1.21
   (R)-carnitine + (15Z)-tetracosenoyl-CoA(4-) -> coenzyme A(4-) + Nervonyl carnitine  (cytoplasm)
   Genes: HGNC:18540 or HGNC:2328 or HGNC:2329

94. fatty-acid--CoA ligase (octanoate, n-C8:0) (FACOAL80i), EC 6.2.1.2
   ATP(4-) + coenzyme A(4-) + octanoate -> AMP(2-) + octanoyl-CoA(4-) + diphosphate(3-)  (cytoplasm)
   Genes: HGNC:3570
   Note: NOTES: JLR Also 6.2.1.3

95. production of octanoylcarnitine (C80CPT1)
   (R)-carnitine + octanoyl-CoA(4-) <-> O-octanoyl-L-carnitine + coenzyme A(4-)  (cytoplasm)
   Genes: HGNC:18540 or HGNC:2328 or HGNC:2329

96. transport of octanoyl carnitine into the extra cellular space (C8CRNe)
   O-octanoyl-L-carnitine [cytoplasm] -> O-octanoyl-L-carnitine [extracellular space]
   Note: NOTES: elevated in MCAD

97. Malonyl-CoA-ACP transacylase (MCOATA), EC 2.3.1.85
   acyl-carrier protein + H+ + malonyl-CoA(5-) <-> coenzyme A(4-) + carboxyacetyl-[acyl-carrier protein]  (cytoplasm)
   Genes: HGNC:3594

98. Palmitoyl-CoA:L-carnitine O-palmitoyltransferase Fatty acid metabolism EC:2.3.1.21 (r0431)
   (R)-carnitine + H+ + malonyl-CoA(5-) <-> O-malonylcarnitine + coenzyme A(4-)  (cytoplasm)
   Genes: HGNC:2328 and HGNC:2330

99. EC:6.2.1.3 (r1254)
   ATP(4-) + coenzyme A(4-) + 4 FADH2(2-) + all-cis-octadeca-6,9,12,15-tetraenoic acid -> AMP(2-) + 4 FAD + diphosphate(3-) + stearoyl-CoA(4-)  (cytoplasm)
   Genes: HGNC:10996 or HGNC:16496 or HGNC:16526 or HGNC:24174 or HGNC:3569 or HGNC:3570 or HGNC:3571

100. activation of adipic acid for formation of adipoyl carnitine (ADPACDAc)
   adipic acid + ATP(4-) + coenzyme A(4-) -> adipoyl-CoA + AMP(2-) + diphosphate(3-)  (cytoplasm)
   Note: NOTES: dicarboxylic coa synthetase, origin and gene not known

101. production of adipoylcarnitine (C6DCc)
   adipoyl-CoA + (R)-carnitine <-> adipoyl carnitine + coenzyme A(4-)  (cytoplasm)
   Genes: HGNC:18540 or HGNC:2328 or HGNC:2329

102. transport of adipoyl carnitine into cytosol (C6DCCACT)
   adipoyl carnitine [peroxisome] <-> adipoyl carnitine [cytoplasm]
   Genes: HGNC:1421
   Note: NOTES: acyl carnitines transported by CACT.

103. transport of adipoyl carnitine into the extra cellular fluid (C6DCe)
   adipoyl carnitine [cytoplasm] -> adipoyl carnitine [extracellular space]
   Note: NOTES: elevated in HMG coA lyase deficiency

104. carnitine acyltransferase I (C100CPT1)
   (R)-carnitine + decanoyl-CoA(4-) <-> O-decanoylcarnitine + coenzyme A(4-)  (cytoplasm)
   Genes: HGNC:18540 or HGNC:2328 or HGNC:2329

105. transport of decanoyl carnitine into extra cellular space (C10CRNe)
   O-decanoylcarnitine [cytoplasm] -> O-decanoylcarnitine [extracellular space]
   Note: NOTES: elevated in MCAD

106. production of decenoylcarnitine (C101CPT1)
   decenoylcoa + (R)-carnitine <-> decenoyl carnitine + coenzyme A(4-)  (cytoplasm)
   Genes: HGNC:18540 or HGNC:2328 or HGNC:2329

107. transport of decenoyl carnitine into extra cellular space (C101CRNe)
   decenoyl carnitine [cytoplasm] -> decenoyl carnitine [extracellular space]
   Note: NOTES: elevated in MCAD

108. production of decadienoylcarnitine (C102CPT1)
   (R)-carnitine + (2-trans,4-cis)-deca-2,4-dienoyl-CoA <-> coenzyme A(4-) + decadienoyl carnitine + 4 H+  (cytoplasm)
   Genes: HGNC:18540 or HGNC:2328 or HGNC:2329

109. production of sebacoylcarnitine (C10DCc)
   (R)-carnitine + sebacoylcoa <-> sebacoyl carnitine + coenzyme A(4-)  (cytoplasm)
   Genes: HGNC:18540 or HGNC:2328 or HGNC:2329

110. transport of sebacoyl carnitine into cytosol (C10DCCACT)
   sebacoyl carnitine [peroxisome] <-> sebacoyl carnitine [cytoplasm]
   Genes: HGNC:1421
   Note: NOTES: acyl carnitines transported by CACT.

111. transport of sebacoyl carnitine into extra cellular space (C10DCe)
   sebacoyl carnitine [cytoplasm] -> sebacoyl carnitine [extracellular space]
   Note: NOTES: elevated levels in urine in case of dicarboxylic aciduria

112. production of 3-OHdecanoylcarnitinec (C10OHc)
   (S)-3-hydroxydecanoyl-CoA(4-) + (R)-carnitine <-> 3-hydroxydecanoylcarnitine + coenzyme A(4-)  (cytoplasm)
   Genes: HGNC:18540 or HGNC:2328 or HGNC:2329

113. transport of 3-hydroxydecanoyl carnitine into extra cellular space (DECCRNe)
   3-hydroxydecanoylcarnitine [cytoplasm] -> 3-hydroxydecanoylcarnitine [extracellular space]
   Note: NOTES: increased amounts in MCKAT and SCAD.

114. production of dodecanoylcarnitine (C120CPT1)
   (R)-carnitine + lauroyl-CoA(4-) <-> coenzyme A(4-) + O-lauroyl-L-carnitine  (cytoplasm)
   Genes: HGNC:18540 or HGNC:2328 or HGNC:2329

115. production of dodecenoylcarnitine (C121CPT1)
   (R)-carnitine + trans-dodec-2-enoyl-CoA(4-) <-> coenzyme A(4-) + dodecenoyl carnitine  (cytoplasm)
   Genes: HGNC:18540 or HGNC:2328 or HGNC:2329

116. activation of Dodecanedioic acid (C12DCACT)
   ATP(4-) + coenzyme A(4-) + dodecanedioic acid -> AMP(2-) + dodecanedioylcoa + 2 H+ + diphosphate(3-)  (cytoplasm)
   Note: NOTES: dicarboxylic coa synthetase, origin and gene not known

117. formation of dodecanedioyl carnitine (FAOXC12DCc)
   dodecanedioylcoa + (R)-carnitine <-> dodecanedioyl carnitine + coenzyme A(4-)  (cytoplasm)
   Genes: HGNC:18540 or HGNC:2328 or HGNC:2329
   Note: NOTES: elevated in urine in C-12 dicarboxylic aciduria

118. excretion of C12DC (C12DCe)
   dodecanedioyl carnitine [cytoplasm] -> dodecanedioyl carnitine [extracellular space]
   Note: NOTES: elevated in urine in C-12 dicarboxylic aciduria

119. transport of dodecanedioyl carnitine into cytosol (FAOXC12DCTc)
   dodecanedioyl carnitine [peroxisome] <-> dodecanedioyl carnitine [cytoplasm]
   Genes: HGNC:1421
   Note: NOTES: acyl carnitines transported by CACT.

120. production of 3-OHdodecanoylcarnitinec (C12OHc)
   (S)-3-hydroxylauroyl-CoA(4-) + (R)-carnitine <-> 3-hydroxydodecanoylcarnitine + coenzyme A(4-)  (cytoplasm)
   Genes: HGNC:18540 or HGNC:2328 or HGNC:2329

121. transport of 3-hydroxydodecanoyl carnitine into extra cellular space (DDCRNe)
   3-hydroxydodecanoylcarnitine [cytoplasm] -> 3-hydroxydodecanoylcarnitine [extracellular space]
   Note: NOTES: increased amounts of C12OH in mouse brain in LCHAD.

122. production of tetradecenoylcarnitine (C141CPT1)
   (R)-carnitine + trans-tetradec-2-enoyl-CoA(4-) <-> coenzyme A(4-) + tetradecenoyl carnitine  (cytoplasm)
   Genes: HGNC:18540 or HGNC:2328 or HGNC:2329

123. production of 3-hydroxytetradecenoyl carnitine (C141OHc)
   3-hydroxy tetradecenoyl-7-coa + (R)-carnitine <-> 3-hydroxy tetradecenoyl-7-carnitine + coenzyme A(4-)  (cytoplasm)
   Genes: HGNC:18540 or HGNC:2328 or HGNC:2329

124. excretion of C14:1-OH (C141OHe)
   3-hydroxy tetradecenoyl-7-carnitine [cytoplasm] -> 3-hydroxy tetradecenoyl-7-carnitine [extracellular space]

125. production of tetradecadienoylcarnitine (C142CPT1)
   (R)-carnitine + tetradecadienoylcoa <-> coenzyme A(4-) + tetradecadienoyl carnitine  (cytoplasm)
   Genes: HGNC:18540 or HGNC:2328 or HGNC:2329

126. production of 3-hydroxytetradeca dienoyl carnitine (C142OHc)
   3-hydroxy trans5,8tetradecadienoyl coa + (R)-carnitine <-> 3-hydroxy trans5,8tetradecadienoyl carnitine + coenzyme A(4-)  (cytoplasm)
   Genes: HGNC:18540 or HGNC:2328 or HGNC:2329

127. excretion of C14:2-OH (C142OHe)
   3-hydroxy trans5,8tetradecadienoyl carnitine [cytoplasm] -> 3-hydroxy trans5,8tetradecadienoyl carnitine [extracellular space]

128. production of 3-hydroxytetradecanoylcarnitine (C14OHc)
   (S)-3-hydroxytetradecanoyl-CoA(4-) + (R)-carnitine <-> 3-hydroxy-tetradecanoyl carnitine + coenzyme A(4-)  (cytoplasm)
   Genes: HGNC:18540 or HGNC:2328 or HGNC:2329
   Note: NOTES: molecular genetics and metabolism,Volume 85, Issue 2, June 2005, Pages 108-114

129. transport of 3-hydroxy-tetradecanoyl carnitine into extra cellular space (HTDCRNe)
   3-hydroxy-tetradecanoyl carnitine [cytoplasm] -> 3-hydroxy-tetradecanoyl carnitine [extracellular space]
   Note: NOTES: abnormal increased pattern in LCHAD.

130. production of 3-hydroxyhexadecenoylcarnitine (C161OHc)
   3-hydroxyhexadecenoylcoa + (R)-carnitine <-> 3-hydroxyhexadecenoylcarnitine + coenzyme A(4-)  (cytoplasm)
   Genes: HGNC:18540 or HGNC:2328 or HGNC:2329

131. transport of 3-hydroxyhexadecenoyl carnitine into extra cellular space (HEDCECRNe)
   3-hydroxyhexadecenoylcarnitine [cytoplasm] -> 3-hydroxyhexadecenoylcarnitine [extracellular space]
   Note: NOTES: elevated C16:1OH in LCHAD and TFP deficiency

132. production of 3-hydroxy hexadecadienoyl carnitine (C162OHc)
   3-hydroxy trans7,10-hexadecadienoylcoa + (R)-carnitine <-> 3-hydroxy trans7,10-hexadecadienoyl carnitine + coenzyme A(4-)  (cytoplasm)
   Genes: HGNC:18540 or HGNC:2328 or HGNC:2329

133. excretion of C16:2OH (C162OHe)
   3-hydroxy trans7,10-hexadecadienoyl carnitine [cytoplasm] -> 3-hydroxy trans7,10-hexadecadienoyl carnitine [extracellular space]

134. production of hexadecanedioylcarnitine (C16DCc)
   (R)-carnitine + hexadecanedioylcoa <-> Hexadecanedioic acid mono-L-carnitine ester + coenzyme A(4-)  (cytoplasm)
   Genes: HGNC:18540 or HGNC:2328 or HGNC:2329

135. transport of Hexadecanedioic acid mono-L-carnitine ester into extra cellular space (C16DCe)
   Hexadecanedioic acid mono-L-carnitine ester [cytoplasm] -> Hexadecanedioic acid mono-L-carnitine ester [extracellular space]
   Note: NOTES: elevated in reyes syndrome

136. production of 3-hydroxyhexadecanoylcarnitinec (C16OHc)
   (S)-3-hydroxypalmitoyl-CoA(4-) + (R)-carnitine <-> 3-hydroxyhexadecanoylcarnitine + coenzyme A(4-)  (cytoplasm)
   Genes: HGNC:18540 or HGNC:2328 or HGNC:2329

137. transport of 3-hydroxyhexadecanoyl carnitine into extra cellular space (HEXDCRNe)
   3-hydroxyhexadecanoylcarnitine [cytoplasm] -> 3-hydroxyhexadecanoylcarnitine [extracellular space]
   Note: NOTES: elevated C16OH in LCHAD and TFP deficiency

138. production of 3-hydroxyoctadecenoylcarnitinec (C181OHc)
   3-hydroxyoctadecenoylcoa + (R)-carnitine <-> 3-hydroxy-octadecenoyl carnitine + coenzyme A(4-)  (cytoplasm)
   Genes: HGNC:18540 or HGNC:2328 or HGNC:2329

139. transport of 3-hydroxy-octadecenoyl carnitine into extra cellular space (OCTDECE1CRNe)
   3-hydroxy-octadecenoyl carnitine [cytoplasm] -> 3-hydroxy-octadecenoyl carnitine [extracellular space]
   Note: NOTES: elevated in LCHAD and TFP deficiency.

140. production of 3-hydroxyoctadecadienoylcarnitine (C182OHc)
   3-hydroxyoctadecadienoylcoa + (R)-carnitine <-> 3-hydroxyoctadecadienoylcarnitine + coenzyme A(4-)  (cytoplasm)
   Genes: HGNC:18540 or HGNC:2328 or HGNC:2329

141. transport of 3-hydroxyoctadecadienoyl carnitine into extra cellular space (HOCTDEC2CRNe)
   3-hydroxyoctadecadienoylcarnitine [cytoplasm] -> 3-hydroxyoctadecadienoylcarnitine [extracellular space]
   Note: NOTES: detected in FAO disorders

142. production of 3-hydroxyoctadecanoylcarnitine (C18OHc)
   (S)-3-Hydroxyoctadecanoyl-CoA + (R)-carnitine <-> 3-hydroxyoctadecanoyl carnitine + coenzyme A(4-)  (cytoplasm)
   Genes: HGNC:18540 or HGNC:2328 or HGNC:2329

143. transport of 3-hydroxyoctadecanoyl carnitine into extra cellular space (HOCTDECCRNe)
   3-hydroxyoctadecanoyl carnitine [cytoplasm] -> 3-hydroxyoctadecanoyl carnitine [extracellular space]
   Note: NOTES: elevated in LCHAD and TFP deficiency.

144. production of 3-hydroxybytyryl carnitinec (C4OHc)
   (R)-3-hydroxybutanoyl-CoA(4-) + (R)-carnitine <-> 3-hydroxy butyryl carnitine + coenzyme A(4-)  (cytoplasm)
   Genes: HGNC:18540 or HGNC:2328 or HGNC:2329

145. transport of 3-hydroxy butyryl carnitine into extra cellular space (BCRNe)
   3-hydroxy butyryl carnitine [cytoplasm] -> 3-hydroxy butyryl carnitine [extracellular space]
   Note: NOTES: mitochondrial aceto acetyl coA thiolase deficiency, high levels of 3-hydroxy butyryl carnitine in urine. In SCHAD high blood levels of 3-hydroxy butyryl carnitine.

146. production of isovalerylcarnitine (C50CPT1)
   (R)-carnitine + isovaleryl-CoA(4-) <-> coenzyme A(4-) + isovaleryl carnitine  (cytoplasm)
   Genes: HGNC:18540 or HGNC:2328 or HGNC:2329

147. production of tiglylcarnitine (C51CPT1)
   2-methylcrotonoyl-CoA(4-) + (R)-carnitine <-> tiglyl carnitine + coenzyme A(4-)  (cytoplasm)
   Genes: HGNC:18540 or HGNC:2328 or HGNC:2329

148. transport of tiglyl carnitine into the extra cellular fluid (TIGCRNe)
   tiglyl carnitine [cytoplasm] -> tiglyl carnitine [extracellular space]
   Note: NOTES: beta keto thiolase deficiency, urine analysis shows high levels of tiglyl carnitine. Flushed out of the body and excreted in the urine.

149. production of hexanoylcarnitine (C60CPT1)
   (R)-carnitine + hexanoyl-CoA(4-) <-> O-hexanoylcarnitine + coenzyme A(4-)  (cytoplasm)
   Genes: HGNC:18540 or HGNC:2328 or HGNC:2329